A KEGG organism pathway
Organism: Cellulomonas sp. JZ18 (Prokaryotes > Bacteria > Actinomycetota > Cellulomonas)
Projected from a reference pathway through KEGG orthologs, so not all of it need apply to this organism.
Only part of this genome's gene assignments is listed here.

## Genes
* rpoB (GC089_04560): DNA-directed RNA polymerase subunit beta [K03043; EC 2.7.7.6]
* GC089_04565: DNA-directed RNA polymerase subunit beta' [K03046; EC 2.7.7.6]

The pathway described above: RNA polymerase - Cellulomonas sp. JZ18
KEGG pathway cej03020
Class: Genetic Information Processing > Transcription
